Glycolysis/gluconeogenesis in Subdoligranulum variabile DSM 15176
Subsystem of Subdoligranulum_variabile_DSM_15176_kbase_refined (hzauzqy/Exogenous-Nutrients), a genome-scale metabolic model of Subdoligranulum variabile DSM 15176. It holds 34 reactions and 28 genes.

1. 6-phospho-beta-glucosidase (6PHBG), EC 3.2.1.86
   H2O + Salicin 6-phosphate => 2-(Hydroxymethyl)phenol + D-Glucose 6-phosphate  (cytosol)
   Genes: Subdoligranulum_variabile_DSM_15176.fna_assembly.RAST.CDS.737 or Subdoligranulum_variabile_DSM_15176.fna_assembly.RAST.CDS.739 or Subdoligranulum_variabile_DSM_15176.fna_assembly.RAST.CDS.608 or Subdoligranulum_variabile_DSM_15176.fna_assembly.RAST.CDS.301 or Subdoligranulum_variabile_DSM_15176.fna_assembly.RAST.CDS.2868 or Subdoligranulum_variabile_DSM_15176.fna_assembly.RAST.CDS.893

2. Glucose-6-Phosphate Isomerase (PGI), EC 5.3.1.9
   D-Glucose 6-phosphate <=> D-Fructose 6-phosphate  (cytosol)
   Genes: Subdoligranulum_variabile_DSM_15176.fna_assembly.RAST.CDS.2183

3. beta-D-Glucose 6-phosphate ketol-isomerase (G6PI3), EC 5.3.1.9
   beta-D-glucose 6-phosphate <=> D-Fructose 6-phosphate  (cytosol)
   Genes: Subdoligranulum_variabile_DSM_15176.fna_assembly.RAST.CDS.2183

4. Phosphofructokinase (PFK), EC 2.7.1.11
   ATP + D-Fructose 6-phosphate => ADP + D-Fructose 1,6-bisphosphate + H+  (cytosol)
   Genes: Subdoligranulum_variabile_DSM_15176.fna_assembly.RAST.CDS.2023 or Subdoligranulum_variabile_DSM_15176.fna_assembly.RAST.CDS.1831

5. Fructose-Bisphosphate Aldolase (FBA), EC 4.1.2.13
   D-Fructose 1,6-bisphosphate <=> Dihydroxyacetone phosphate + Glyceraldehyde 3-phosphate  (cytosol)
   Genes: Subdoligranulum_variabile_DSM_15176.fna_assembly.RAST.CDS.3083 or Subdoligranulum_variabile_DSM_15176.fna_assembly.RAST.CDS.1439

6. Triose-Phosphate Isomerase (TPI), EC 5.3.1.1
   Dihydroxyacetone phosphate <=> Glyceraldehyde 3-phosphate  (cytosol)
   Genes: Subdoligranulum_variabile_DSM_15176.fna_assembly.RAST.CDS.3084 or Subdoligranulum_variabile_DSM_15176.fna_assembly.RAST.CDS.2834

7. Glyceraldehyde-3-Phosphate Dehydrogenase (GAPD), EC 1.2.1.12, 1.2.1.59
   Glyceraldehyde 3-phosphate + NAD+ + phosphate <=> 3-Phospho-D-glyceroyl phosphate + H+ + NADH  (cytosol)
   Genes: Subdoligranulum_variabile_DSM_15176.fna_assembly.RAST.CDS.2936

8. Acylphosphatase (ACYP), EC 3.6.1.7
   3-Phospho-D-glyceroyl phosphate + H2O => 3-Phospho-D-glycerate + H+ + phosphate  (cytosol)
   Genes: Subdoligranulum_variabile_DSM_15176.fna_assembly.RAST.CDS.2986 or Subdoligranulum_variabile_DSM_15176.fna_assembly.RAST.CDS.587

9. Phosphoglycerate Kinase (PGK), EC 2.7.2.3
   3-Phospho-D-glycerate + ATP <=> 3-Phospho-D-glyceroyl phosphate + ADP  (cytosol)
   Genes: Subdoligranulum_variabile_DSM_15176.fna_assembly.RAST.CDS.2835

10. Phosphoglycerate Mutase (PGM), EC 5.4.2.1, 5.4.2.11, 5.4.2.12
   D-Glycerate 2-phosphate <=> 3-Phospho-D-glycerate  (cytosol)
   Genes: Subdoligranulum_variabile_DSM_15176.fna_assembly.RAST.CDS.2833

11. Fructose-Bisphosphatase (FBP), EC 3.1.3.11
   D-Fructose 1,6-bisphosphate + H2O => D-Fructose 6-phosphate + phosphate  (cytosol)
   Genes: Subdoligranulum_variabile_DSM_15176.fna_assembly.RAST.CDS.407

12. Phosphoglucomutase (PGMT), EC 5.4.2.2, 5.4.2.5, 5.4.2.8
   D-Glucose 1-phosphate <=> D-Glucose 6-phosphate  (cytosol)

13. Salicin 6 phosphate glucohydrolase (6PHBG2)
   H2O + Salicin 6-phosphate => 2-(Hydroxymethyl)phenol + beta-D-glucose 6-phosphate  (cytosol)
   Genes: Subdoligranulum_variabile_DSM_15176.fna_assembly.RAST.CDS.739 or Subdoligranulum_variabile_DSM_15176.fna_assembly.RAST.CDS.737 or Subdoligranulum_variabile_DSM_15176.fna_assembly.RAST.CDS.608 or Subdoligranulum_variabile_DSM_15176.fna_assembly.RAST.CDS.301 or Subdoligranulum_variabile_DSM_15176.fna_assembly.RAST.CDS.2868 or Subdoligranulum_variabile_DSM_15176.fna_assembly.RAST.CDS.893

14. Arbutin 6-phosphate glucohydrolase (AB6PGH), EC 3.2.1.86
   Arbutin 6-phosphate + H2O => D-Glucose 6-phosphate + Hydroquinone  (cytosol)
   Genes: Subdoligranulum_variabile_DSM_15176.fna_assembly.RAST.CDS.893 or Subdoligranulum_variabile_DSM_15176.fna_assembly.RAST.CDS.2868 or Subdoligranulum_variabile_DSM_15176.fna_assembly.RAST.CDS.301 or Subdoligranulum_variabile_DSM_15176.fna_assembly.RAST.CDS.608 or Subdoligranulum_variabile_DSM_15176.fna_assembly.RAST.CDS.737 or Subdoligranulum_variabile_DSM_15176.fna_assembly.RAST.CDS.739

15. Arbutin 6-phosphate glucohydrolase (AB6PGH2)
   Arbutin 6-phosphate + H2O => beta-D-glucose 6-phosphate + Hydroquinone  (cytosol)
   Genes: Subdoligranulum_variabile_DSM_15176.fna_assembly.RAST.CDS.739 or Subdoligranulum_variabile_DSM_15176.fna_assembly.RAST.CDS.737 or Subdoligranulum_variabile_DSM_15176.fna_assembly.RAST.CDS.608 or Subdoligranulum_variabile_DSM_15176.fna_assembly.RAST.CDS.301 or Subdoligranulum_variabile_DSM_15176.fna_assembly.RAST.CDS.2868 or Subdoligranulum_variabile_DSM_15176.fna_assembly.RAST.CDS.893

16. alcohol dehydrogenase (ethanol) (ALCD2x), EC 1.1.1.1, 1.1.1.71
   Ethanol + NAD+ <=> Acetaldehyde + H+ + NADH  (cytosol)
   Genes: Subdoligranulum_variabile_DSM_15176.fna_assembly.RAST.CDS.3124 or Subdoligranulum_variabile_DSM_15176.fna_assembly.RAST.CDS.3091

17. Aldehyde Dehydrogenase (Acetaldehyde, NAD) (ALDD2x), EC 1.2.1.3, 1.2.1.5
   Acetaldehyde + H2O + NAD+ => Acetate + 2 H+ + NADH  (cytosol)
   Genes: Subdoligranulum_variabile_DSM_15176.fna_assembly.RAST.CDS.3125

18. Acetyl Coenzyme A Synthetase (ACS), EC 6.2.1.1
   Acetate + ATP + CoA => Acetyl-CoA + AMP + Diphosphate  (cytosol)

19. 6-phospho-beta-glucosidase (BGLA1)
   6-Phospho-beta-D-glucosyl-(1,4)-D-glucose + H2O => D-Glucose 6-phosphate + D-glucose  (cytosol)
   Genes: Subdoligranulum_variabile_DSM_15176.fna_assembly.RAST.CDS.893 or Subdoligranulum_variabile_DSM_15176.fna_assembly.RAST.CDS.2868 or Subdoligranulum_variabile_DSM_15176.fna_assembly.RAST.CDS.301 or Subdoligranulum_variabile_DSM_15176.fna_assembly.RAST.CDS.608 or Subdoligranulum_variabile_DSM_15176.fna_assembly.RAST.CDS.737 or Subdoligranulum_variabile_DSM_15176.fna_assembly.RAST.CDS.739

20. aldose 1-epimerase (glucose), reversible (GALM1r)
   beta D-glucose <=> D-glucose  (cytosol)
   Genes: Subdoligranulum_variabile_DSM_15176.fna_assembly.RAST.CDS.2679

21. Hexokinase (D-Glucose:ATP) (HEX1), EC 2.7.1.1, 2.7.1.2
   ATP + D-glucose => ADP + D-Glucose 6-phosphate + H+  (cytosol)

22. Enolase (ENO), EC 4.2.1.11
   D-Glycerate 2-phosphate <=> H2O + Phosphoenolpyruvate  (cytosol)

23. Pyruvate Kinase (PYK), EC 2.7.1.40
   ADP + H+ + Phosphoenolpyruvate => ATP + Pyruvate  (cytosol)
   Genes: Subdoligranulum_variabile_DSM_15176.fna_assembly.RAST.CDS.2224

24. L-Lactate Dehydrogenase (LDH_L), EC 1.1.1.27
   L-lactate + NAD+ <=> H+ + NADH + Pyruvate  (cytosol)

25. Pyruvate,phosphate dikinase. (PPDK), EC 2.7.9.1
   ATP + phosphate + Pyruvate => AMP + H+ + Phosphoenolpyruvate + Diphosphate  (cytosol)
   Genes: Subdoligranulum_variabile_DSM_15176.fna_assembly.RAST.CDS.2515

26. GTP:Pyruvate O2-Phosphotransferase (r0122)
   GDP + H+ + Phosphoenolpyruvate => GTP + Pyruvate  (cytosol)
   Genes: Subdoligranulum_variabile_DSM_15176.fna_assembly.RAST.CDS.2224

27. CTP:Pyruvate O2-Phosphotransferase (r0153)
   CDP + H+ + Phosphoenolpyruvate => CTP + Pyruvate  (cytosol)
   Genes: Subdoligranulum_variabile_DSM_15176.fna_assembly.RAST.CDS.2224

28. UTP:Pyruvate O2-Phosphotransferase (r0165)
   H+ + Phosphoenolpyruvate + UDP => Pyruvate + UTP  (cytosol)
   Genes: Subdoligranulum_variabile_DSM_15176.fna_assembly.RAST.CDS.2224

29. DATP:Pyruvate O2-Phosphotransferase (r0280), EC 2.7.1.40
   dADP + H+ + Phosphoenolpyruvate => dATP + Pyruvate  (cytosol)
   Genes: Subdoligranulum_variabile_DSM_15176.fna_assembly.RAST.CDS.2224

30. DATP:Pyruvate O2-Phosphotransferase (r0413)
   dGDP + H+ + Phosphoenolpyruvate => dGTP + Pyruvate  (cytosol)
   Genes: Subdoligranulum_variabile_DSM_15176.fna_assembly.RAST.CDS.2224

31. fructose-1-phosphate kinase (FRUK), EC 2.7.1.56
   ATP + D-Fructose 1-phosphate => ADP + D-Fructose 1,6-bisphosphate + H+  (cytosol)
   Genes: Subdoligranulum_variabile_DSM_15176.fna_assembly.RAST.CDS.2025

32. glucose-1-phosphate adenylyltransferase (GLGC), EC 2.7.7.27
   ATP + D-Glucose 1-phosphate + H+ => ADP alpha-D-glucoside(2-) + Diphosphate  (cytosol)
   Genes: Subdoligranulum_variabile_DSM_15176.fna_assembly.RAST.CDS.2151 and Subdoligranulum_variabile_DSM_15176.fna_assembly.RAST.CDS.2152

33. Phosphofructokinase (PFK_2), EC 2.7.1.11, 2.7.1.144, 2.7.1.56
   ATP + D-Tagatose 6-phosphate => ADP + H+ + D-Tagatose 1,6-biphosphate  (cytosol)
   Genes: Subdoligranulum_variabile_DSM_15176.fna_assembly.RAST.CDS.1831 or Subdoligranulum_variabile_DSM_15176.fna_assembly.RAST.CDS.2023

34. D-Glyceraldehyde:NAD+ Oxidoreductase Ec:1.2.1.3 (r0392)
   D-Glyceraldehyde + H2O + NAD+ <=> D-glycerate + 2 H+ + NADH  (cytosol)
   Genes: Subdoligranulum_variabile_DSM_15176.fna_assembly.RAST.CDS.3125